Cardiolipin Biosynthesis CL(12:0/18:0/18:1(11Z)/20:1(13Z)) (SMP0007063, PW007921)

Organism: Saccharomyces cerevisiae
Category: Metabolic

Summary
The biosynthesis of cardiolipin (CL) begins in the endoplasmic reticulum. Glycerone phosphate interacts with an NADPH resulting in the release of NADP and glycerol 3-phosphate. Glycerol 3-phosphate reacts with glycerol-3-phosphate O-acyltransferase resulting in the release of 1-acyl-sn-glycerol 3-phosphate (lysophosphatidic acid or LysoPA). The resulting compound reacts with an acyl-CoA via lysophosphatidate acyltransferase, resulting in the release of a phosphatidic acid (PA or 1,2-diacyl-sn-glycerol 3-phosphate). Phosphatidic acid is transported to the mitochondrial outer membrane. Once in, it gets transported into the mitochondrial inner membrane. The phosphatidic acid reacts with cytidine triphosphate through a phosphatidate cytidyltransferase resulting in the release of a CDP-diacylglycerol (CDP-DG). The resulting compound reacts with a glycerol 3-phosphate through a CDP-diacylglycerol-glycerol-3-phosphate 3-phosphatidyltransferase resulting in the release of cytidine monophosphate and phosphatidylglycerophosphate (PGP). PGP reacts with phosphatidylglycerophosphatase GEP4 resulting in the release of phosphatidylglycerol (PG). PG reacts with a CDP-DG through a cardiolipin synthase resulting in the release of CL and cytidine monophosphate. Cardiolipin remodelling begins with the removal of an acyl chain to form 1-monolysocardiolipin (1-MLCL) via the lipase Cld1p. This is followed by the enzyme Taz1p transferring an acyl chain from a phospholipid (e.g. phosphatidylcholine) to reform cardiolipin.

Steps
1. Hydrogen Ion + Glycerone phosphate + NADPH => NADP + Glycerol 3-phosphate
2. (2E)-Hexadecenoyl-CoA + Glycerol 3-phosphate => Coenzyme A + 1-palmitoylglycerol 3-phosphate; enzyme: Glycerol-3-phosphate O-acyltransferase (GPT2, SCT1)
3. Palmityl-CoA + 1-palmitoylglycerol 3-phosphate => Coenzyme A + PA(12:0/18:0); enzyme: oleoyl-CoA: lysophosphatidate acyltransferase (LOA1, ALE1, TGL4, SLC1, TGL5)
4. Transport: PA(12:0/18:0) [Endoplasmic Reticulum] => PA(12:0/18:0) [Mitochondrial Outer Membrane]; transporter: ERMES COMPLEX (MMM1, MDM12, MDM10, MDM34)
5. Transport: PA(12:0/18:0) [Mitochondrial Outer Membrane] => PA(12:0/18:0) [Inner Membrane]; transporter: Ups1/Mdm35p heterodimer (UPS1, MDM35)
6. PA(12:0/18:0) + Cytidine triphosphate + Hydrogen Ion => CDP-DG(12:0/18:0) + Pyrophosphate; enzyme: Phosphatidate cytidylyltransferase (CDS1, TAM41); EC 2.7.7.41
7. CDP-DG(12:0/18:0) + Glycerol 3-phosphate => Cytidine monophosphate + Hydrogen Ion + PGP(12:0/18:0); enzyme: CDP-diacylglycerol--glycerol-3-phosphate 3-phosphatidyltransferase (PGS1); EC 2.7.8.5
8. Water + PGP(12:0/18:0) => PG(12:0/18:0) + Phosphate; enzyme: Phosphatidylglycerophosphatase GEP4, mitochondrial (GEP4); EC 3.1.3.27
9. PG(12:0/18:0) + CDP-DG(18:1(11Z)/20:1(13Z)) => Cytidine monophosphate + CL(12:0/18:0/18:1(11Z)/20:1(13Z)) + Hydrogen Ion; enzyme: Cardiolipin synthase (CMP-forming) (CRD1); EC 2.7.8.41
10. CL(12:0/18:0/18:1(11Z)/20:1(13Z)) => CL(12:0/18:0/18:1(11Z)/20:1(13Z)) (the change is not specified)
11. CL(12:0/18:0/18:1(11Z)/20:1(13Z)) => 1-MLCL(0:0/16:0/16:0/16:0); enzyme: lipase Cldp1 (CENPK1137D_3078)
12. 1-MLCL(0:0/16:0/16:0/16:0) => 2-MLCL(16:0/16:0/16:0/0:0)
13. 2-MLCL(16:0/16:0/16:0/0:0) => 2-MLCL(16:0/16:0/16:0/0:0) (the change is not specified)
14. 2-MLCL(16:0/16:0/16:0/0:0) => CL(12:0/18:0/18:1(11Z)/20:1(13Z)); enzyme: transacylase Taz1p (CENPK1137D_1833)

Proteins
Glycerol-3-phosphate O-acyltransferase 2 (GPT2, P36148); Glycerol-3-phosphate O-acyltransferase 1 (SCT1, P32784); acyl-CoA:lyso-phospholipid acyltransferase (ALE1, Q08548); Probable 1-acyl-sn-glycerol-3-phosphate acyltransferase (SLC1, P33333); Lipase 4 (TGL4, P36165); Lysophosphatidic acid:oleoyl-CoA acyltransferase 1 (LOA1, Q06508); Lipase 5 (TGL5, Q12043); CDP-diacylglycerol--glycerol-3-phosphate 3-phosphatidyltransferase (PGS1, P25578); Phosphatidate cytidylyltransferase, mitochondrial (TAM41, P53230); Phosphatidylglycerophosphatase GEP4, mitochondrial (GEP4, P38812); Protein UPS1, mitochondrial (UPS1, Q05776); Mitochondrial distribution and morphology protein 34 (MDM34, P53083); Phosphatidate cytidylyltransferase (CDS1, P38221); Mitochondrial distribution and morphology protein 35 (MDM35, O60200); Maintenance of mitochondrial morphology protein 1 (MMM1, P41800); Mitochondrial distribution and morphology protein 10 (MDM10, P18409); Mitochondrial distribution and morphology protein 12 (MDM12, Q92328); Cardiolipin synthase (CMP-forming) (CRD1, Q07560); lipase Cldp1 (CENPK1137D_3078, N1P9W4); transacylase Taz1p (CENPK1137D_1833, N1NWI7)

Metabolites
(2E)-Hexadecenoyl-CoA; 1-MLCL(0:0/16:0/16:0/16:0); 1-palmitoylglycerol 3-phosphate; 2-MLCL(16:0/16:0/16:0/0:0); CDP-DG(12:0/18:0); CDP-DG(18:1(11Z)/20:1(13Z)); CL(12:0/18:0/18:1(11Z)/20:1(13Z)); Coenzyme A; Cytidine monophosphate; Cytidine triphosphate; Glycerol 3-phosphate; Glycerone phosphate; Hydrogen Ion; NADP; NADPH; PA(12:0/18:0); PG(12:0/18:0); PGP(12:0/18:0); Palmityl-CoA; Phosphate; Pyrophosphate; Water